GCM_P1_P3 (itsamit/GCM): Reactions with no subsystem (part 4 of 4)
Organism: an organism or community that the file does not name
640 reactions and 469 genes.

- Deoxylimonate + H2O <-> Deoxylimononic acid + H+ in the c0csp. Deoxylimonate A-ring-lactonohydrolase (EC 3.1.1.46), encoded by fig|6666666.1000126.peg.3264 or fig|6666666.1000126.peg.3183.
- FADH2 + Ubiquinone-8 -> FAD + H+ + Ubiquinol-8 in the c0csp. succinate dehyrdogenase, encoded by ((fig|6666666.1000126.peg.2294 or fig|6666666.1000126.peg.93) and fig|6666666.1000126.peg.92) or fig|6666666.1000126.peg.95 or fig|6666666.1000126.peg.94.
- 1,2-diisohexadecanoyl-sn-glycerol 3-phosphate + CTP <-> CDP-1,2-diisohexadecanoylglycerol + PPi + H+ in the c0csp. isohexadecanoyl-phosphatidate cytidylyltransferase (EC 2.7.7.41), encoded by fig|6666666.1000126.peg.581.
- LACT + H2O <-> D-Glucose + Galactose in the c0csp. Lactose galactohydrolase (EC 3.2.1.108, 3.2.1.23), encoded by fig|6666666.1000126.peg.199 or fig|6666666.1000126.peg.215 or fig|6666666.1000126.peg.2147 or fig|6666666.1000126.peg.2147 or fig|6666666.1000126.peg.215 or fig|6666666.1000126.peg.199.
- Maltopentaose + H2O <-> Maltotetraose + D-Glucose in the c0csp. Maltodextrin glucosidase (maltopentaose), encoded by fig|6666666.1000126.peg.264.
- 2 H+ + 2 Glucose-1-phosphate <-> D-glucose-1,6-biphosphate + D-Glucose in the c0csp. D-Glucose-1-phosphate:D-glucose-1-phosphate 6-phosphotransferase (EC 2.7.1.41), encoded by fig|6666666.1000126.peg.2303.
- H2O + Maltohexaose <-> D-Glucose + Maltopentaose in the c0csp. Maltodextrin glucosidase (maltohexaose), encoded by fig|6666666.1000126.peg.264.
- H2O + Maltotetraose <-> D-Glucose + Amylotriose in the c0csp. Maltodextrin glucosidase (maltotetraose), encoded by fig|6666666.1000126.peg.264.
- D-Glucose <-> D-Fructose in the c0csp. D glucose aldose ketose isomerase (EC 5.3.1.5), encoded by fig|6666666.1000126.peg.3298 or fig|6666666.1000126.peg.425.
- ATP + D-Fructose <-> ADP + H+ + D-fructose-6-phosphate in the c0csp. ATP:D-fructose 6-phosphotransferase (EC 2.7.1.1, 2.7.1.4), encoded by fig|6666666.1000126.peg.40.
- ADP + D-fructose-6-phosphate <-> AMP + 2 H+ + D-fructose-1,6-bisphosphate in the c0csp. ADP:D-fructose-6-phosphate 1-phosphotransferase (EC 2.7.1.146), encoded by fig|6666666.1000126.peg.3098.
- D-mannose-6-phosphate <-> D-fructose-6-phosphate in the c0csp. D mannose 6 phosphate aldose ketose isomerase (EC 5.3.1.8), encoded by fig|6666666.1000126.peg.1666 or fig|6666666.1000126.peg.2581.
- D-glucose-6-phosphate <-> D-fructose-6-phosphate in the c0csp. D glucose 6 phosphate aldose ketose isomerase (EC 5.3.1.9), encoded by fig|6666666.1000126.peg.425.
- D-Fructose + H2O <-> Phosphate + 2 H+ + D-fructose-6-phosphate in the c0csp. beta D fructose 2 6 bisphosphate 2 phosphohydrolase (EC 3.1.3.46), encoded by fig|6666666.1000126.peg.727.
- Maltoheptaose + H2O <-> D-Glucose + Maltohexaose in the c0csp. Maltodextrin glucosidase (maltoheptaose), encoded by fig|6666666.1000126.peg.264.
- alpha-Methyl-D-glucoside + H2O <-> Methanol + D-Glucose in the c0csp. beta-glucosidase (methyl-alpha-D-glucoside) (EC 3.2.1.21), encoded by fig|6666666.1000126.peg.1 or fig|6666666.1000126.peg.192 or fig|6666666.1000126.peg.991 or fig|6666666.1000126.peg.258 or fig|6666666.1000126.peg.3596 or fig|6666666.1000126.peg.201 or fig|6666666.1000126.peg.2.
- beta-Methylglucoside + H2O <-> D-Glucose + Methanol in the c0csp. beta-glucosidase (EC 3.2.1.21), encoded by fig|6666666.1000126.peg.201 or fig|6666666.1000126.peg.3596 or fig|6666666.1000126.peg.2 or fig|6666666.1000126.peg.1 or fig|6666666.1000126.peg.991 or fig|6666666.1000126.peg.192 or fig|6666666.1000126.peg.258.
- Cyanoglycoside + H2O <-> Cyanohydrin + D-Glucose in the c0csp. Cyanoglycoside glucohydrolase (EC 3.2.1.21), encoded by fig|6666666.1000126.peg.222.
- Maltose + Maltohexaose <-> D-Glucose + Maltoheptaose in the c0csp. Amylomaltase (maltohexaose) (EC 2.4.1.25), encoded by fig|6666666.1000126.peg.475.
- GA1 + H2O <-> Galactose + GA2 in the c0csp. Gal beta1 3GalNAc beta1 4Gal beta1 4Glc beta1 1Cer galactohydrolase (EC 3.2.1.23), encoded by fig|6666666.1000126.peg.215 or fig|6666666.1000126.peg.2147 or fig|6666666.1000126.peg.199.
- GM2 + H2O <-> GA2 + Neu5Ac in the c0csp. rxn06752 (EC 3.2.1.18), encoded by fig|6666666.1000126.peg.192 or fig|6666666.1000126.peg.991 or fig|6666666.1000126.peg.258 or fig|6666666.1000126.peg.1 or fig|6666666.1000126.peg.2 or fig|6666666.1000126.peg.201 or fig|6666666.1000126.peg.3596.
- Neu5Ac + LacCer <-> GM3 + H2O in the c0csp. rxn06394 (EC 3.2.1.18), encoded by fig|6666666.1000126.peg.991 or fig|6666666.1000126.peg.258 or fig|6666666.1000126.peg.192 or fig|6666666.1000126.peg.1 or fig|6666666.1000126.peg.2 or fig|6666666.1000126.peg.3596 or fig|6666666.1000126.peg.201.
- GT1b + H2O <-> GD1b + Neu5Ac in the c0csp. rxn03467 (EC 3.2.1.18), encoded by fig|6666666.1000126.peg.258 or fig|6666666.1000126.peg.991 or fig|6666666.1000126.peg.192 or fig|6666666.1000126.peg.1 or fig|6666666.1000126.peg.2 or fig|6666666.1000126.peg.201 or fig|6666666.1000126.peg.3596.
- GM1 + Neu5Ac <-> GD1a + H2O in the c0csp. rxn06760 (EC 3.2.1.18), encoded by fig|6666666.1000126.peg.1 or fig|6666666.1000126.peg.192 or fig|6666666.1000126.peg.991 or fig|6666666.1000126.peg.258 or fig|6666666.1000126.peg.201 or fig|6666666.1000126.peg.3596 or fig|6666666.1000126.peg.2.
- Neu5Ac + GT1b <-> GQ1 + H2O in the c0csp. Acylneuraminyl hydrolase (EC 3.2.1.18), encoded by fig|6666666.1000126.peg.2 or fig|6666666.1000126.peg.3596 or fig|6666666.1000126.peg.201 or fig|6666666.1000126.peg.258 or fig|6666666.1000126.peg.991 or fig|6666666.1000126.peg.192 or fig|6666666.1000126.peg.1.
- Nucleoside phosphate + ATP <-> NDP + ADP in the c0csp. ATP:nucleoside-phosphate phosphotransferase (EC 2.7.4.4), encoded by fig|6666666.1000126.peg.912.
- 2,6-Dioxo-6-phenylhexanoate + NADP <-> 2,6-Dioxo-6-phenylhexa-3-enoate + NADPH + H+ in the c0csp. 2,6-dioxo-6-phenylhexanoate:NADP+ delta2-oxidoreductase (EC 1.3.1.40), encoded by fig|6666666.1000126.peg.999.
- 1,2-ditetradec-7-enoyl-sn-glycerol + CTP <-> CDP-1,2-ditetradec-7-enoylglycerol + PPi + H+ in the c0csp. CDP-diacylglycerol synthetase (n-C14:1) (EC 2.7.7.41), encoded by fig|6666666.1000126.peg.581.
- H2S2O3 + O-Acetyl-L-serine + trdrd -> Acetate + Sulfite + H+ + L-Cysteine + trdox in the c0csp. O3 acetyl L serine thiosulfate 2 amino 2 carboxyethyltransferase reducing L cysteine forming (EC 2.5.1.47, 2.5.1.49), encoded by fig|6666666.1000126.peg.488.
- 3,4-Dihydroxypyridine + O-Acetyl-L-serine <-> 3-(3,4-Dihydroxypyridin-1-yl)-L-alanine + Acetate + 2 H+ in the c0csp. O3-Acetyl-L-serine acetate-lyase (adding 3,4-dihydroxypyridin-1-yl) (EC 2.5.1.52), encoded by fig|6666666.1000126.peg.1660.
- (R)-Mandelate + NAD <-> Benzoylformate + NADH + H+ in the c0csp. rxn02687 (EC 1.1.1.379, 1.2.1.-), encoded by fig|6666666.1000126.peg.2361.
- Volemulose + ATP <-> Sedoheptulose 1-phosphate + ADP in the c0csp. ATP sedoheptulose 1 phosphotransferase (EC 2.7.1.3), encoded by fig|6666666.1000126.peg.1889 or fig|6666666.1000126.peg.2947.
- Riboflavin + NADH + 2 H+ <-> Reduced + NAD in the c0csp. reduced riboflavin NAD plus oxidoreductase (EC 1.5.1.30, 1.5.1.41), encoded by fig|6666666.1000126.peg.2705 or fig|6666666.1000126.peg.1801.
- TTP + NAD <-> dTDP + NADP + H+ in the c0csp. NAD kinase (dTTP) (EC 2.7.1.23), encoded by fig|6666666.1000126.peg.751.
- gly-pro-L + H2O -> L-Proline + Glycine in the c0csp. methionyl aminopeptidase, encoded by fig|6666666.1000126.peg.1930 or fig|6666666.1000126.peg.2998 or fig|6666666.1000126.peg.1310 or fig|6666666.1000126.peg.2645 or fig|6666666.1000126.peg.81 or fig|6666666.1000126.peg.1270 or fig|6666666.1000126.peg.477.
- O2 + 2 2-Methylbutyryl-CoA -> 2 Tiglyl-CoA + 2 H2O in the c0csp. (S)-2-methylbutanoyl-CoA:oxygen 2,3-oxidoreductase (EC 1.3.99.2), encoded by fig|6666666.1000126.peg.1026.
- fa4 + ATP + CoA -> fa4coa + PPi + AMP in the c0csp. FACOAL150(anteiso) (EC 6.2.1.3), encoded by fig|6666666.1000126.peg.517 or fig|6666666.1000126.peg.1216 or fig|6666666.1000126.peg.2695.
- 1,2-diisotetradecanoyl-sn-glycerol 3-phosphate + CTP <-> CDP-1,2-diisotetradecanoylglycerol + PPi + H+ in the c0csp. isotetradecanoyl-phosphatidate cytidylyltransferase (EC 2.7.7.41), encoded by fig|6666666.1000126.peg.581.
- L-Lactate + Ubiquinone-8 -> Pyruvate + Ubiquinol-8 in the c0csp. lactate oxidation (EC 1.1.2.3), encoded by fig|6666666.1000126.peg.3368 or fig|6666666.1000126.peg.654.
- ALCTT + TPP <-> Pyruvate + 2-Hydroxyethyl-ThPP in the c0csp. 2-Acetolactate pyruvate-lyase (carboxylating) (EC 2.2.1.6), encoded by fig|6666666.1000126.peg.270 and fig|6666666.1000126.peg.271.
- 2-Oxobutyrate + 2-Hydroxyethyl-ThPP <-> 2-Aceto-2-hydroxybutanoate + TPP in the c0csp. (S)-2-Aceto-2-hydroxybutanoate pyruvate-lyase (carboxylating) (EC 2.2.1.6), encoded by fig|6666666.1000126.peg.270 and fig|6666666.1000126.peg.271.
- Sedoheptulose7-phosphate + TPP <-> 2-(1,2-Dihydroxyethyl)-TPP + ribose-5-phosphate in the c0csp. D Sedoheptulose 7 phosphate thiamin diphosphate glycolaldehydetransferase (EC 2.2.1.1), encoded by fig|6666666.1000126.peg.319.
- ribose-5-phosphate + ATP + H+ <-> Ribose + ADP in the c0csp. ATP:D-ribose-5-phosphate 1-phosphotransferase (EC 2.7.1.18), encoded by fig|6666666.1000126.peg.1194.
- ADP + ribose-5-phosphate <-> Phosphate + ADPribose in the c0csp. ADP:D-ribose-5-phosphate adenylyltransferase (EC 2.7.7.35), encoded by fig|6666666.1000126.peg.3559.
- TPP + D-Xylulose5-phosphate <-> Glyceraldehyde3-phosphate + 2-(1,2-Dihydroxyethyl)-TPP in the c0csp. D xylulose 5 phosphate thiamin diphosphate glycolaldehydetransferase (EC 2.2.1.1, 2.2.1.3), encoded by fig|6666666.1000126.peg.319.
- Biuret + H2O + H+ <-> Urea + CO2 + NH3 in the c0csp. Biuret amidohydrolase (EC 3.5.1.84), encoded by fig|6666666.1000126.peg.1332 or fig|6666666.1000126.peg.1891.
- 14-methyl-trans-pentadec-2-enoyl-ACP + NADH + H+ -> 14-methyl-pentadecanoyl-ACP + NAD in the c0csp. 14-methyl-trans-pentadec-2-enoyl-ACP:NAD+ oxidoreductase (A-specific) (EC 1.3.1.0), encoded by fig|6666666.1000126.peg.783.
- Undecaprenyl-diphospho-N-acetylmuramoyl-(N-acetylglucosamine)-L-alanyl-D-glutamyl-L-lysyl-D-alanyl-D-alanine + ATP + NH3 -> Undecaprenyl-diphospho-N-acetylmuramoyl-(N-acetylglucosamine)-L-alanyl-D-glutaminyl-L-lysyl-D-alanyl-D-alanine + ADP + Phosphate + H+ in the c0csp. Undecaprenyl-diphospho-N-acetylmuramoyl-(N-acetylglucosamine)- (EC 6.3.1.2), encoded by fig|6666666.1000126.peg.1306 or fig|6666666.1000126.peg.1284.
- Inositol <-> D-glucose-6-phosphate in the c0csp. myo Inositol 1 phosphate synthase, encoded by fig|6666666.1000126.peg.2859.
- 10-methyl-trans-undec-2-enoyl-ACP + NADH + H+ -> 10-methyl-undecanoyl-ACP + NAD in the c0csp. 10-methyl-trans-undec-2-enoyl-ACP:NAD+ oxidoreductase (A-specific) (EC 1.3.1.0), encoded by fig|6666666.1000126.peg.783.
- 6-methyl-trans-hept-2-enoyl-ACP + NADH + H+ -> NAD + 6-methyl-heptanoyl-ACP in the c0csp. 6-methyl-trans-hept-2-enoyl-ACP:NAD+ oxidoreductase (A-specific) (EC 1.3.1.0), encoded by fig|6666666.1000126.peg.783.
- dATP + H+ + GMP <-> dADP + GDP in the c0csp. guanylate kinase (GMP:dATP), encoded by fig|6666666.1000126.peg.912.
- 5beta-Cholestane-3alpha,7alpha,26-triol + NAD <-> 3alpha,7alpha-Dihydroxy-5beta-cholestan-26-al + NADH + H+ in the c0csp. rxn03282 (EC 1.1.1.1), encoded by fig|6666666.1000126.peg.149.
- Brachiose + H2O -> 2 D-Glucose in the c0csp. Isomaltose 6-alpha-D-glucanohydrolase (EC 3.2.1.10), encoded by fig|6666666.1000126.peg.264.
- -> RNA in the c0csp. RNA transcription, encoded by fig|6666666.1000126.peg.1203 and unknown genes and fig|6666666.1000126.peg.593 and fig|6666666.1000126.peg.1566 and unknown genes and fig|6666666.1000126.peg.2835 and fig|6666666.1000126.peg.1921 and fig|6666666.1000126.peg.1969 and unknown genes and fig|6666666.1000126.peg.1968.
- 3-Phospho-D-erythronate <-> Phosphoenol-4-deoxy-3-tetrulosonate + H2O in the c0csp. 3-Phospho-D-erythronate hydro-lyase (EC 4.2.1.11), encoded by fig|6666666.1000126.peg.2041.
- beta-D-Mannoside + H2O <-> D-Mannose + ROH in the c0csp. beta-D-mannoside mannohydrolase (EC 3.2.1.25), encoded by fig|6666666.1000126.peg.222.
- 1-tetradec-7-enoyl-sn-glycerol + H2O -> tetradecenoate + 2 H+ + Glycerol-3-phosphate in the c0csp. Lysophospholipase L1 (2-acylglycerophosphotidate, n-C14:1) (periplasm) (EC 3.1.1.5), encoded by fig|6666666.1000126.peg.3264 or fig|6666666.1000126.peg.3183.
- 4 Cytochrome + O2 + 4 H+ <-> 4 Cytochrome + 2 H2O in the c0csp. Ferrocytochrome-c:oxygen oxidoreductase (EC 1.7.2.1, 1.9.3.1), encoded by fig|6666666.1000126.peg.1231 or fig|6666666.1000126.peg.1230 or fig|6666666.1000126.peg.1229 or fig|6666666.1000126.peg.1224.
- N-Methylhexanamide + H2O <-> Methanamine + Hexanoate in the c0csp. N-Methylhexanamide amidohydrolase (EC 3.5.1.39), encoded by fig|6666666.1000126.peg.623.
- 1,2-didodecanoyl-sn-glycerol + CTP <-> CDP-1,2-didodecanoylglycerol + PPi + H+ in the c0csp. CDP-diacylglycerol synthetase (n-C12:0) (EC 2.7.7.41), encoded by fig|6666666.1000126.peg.581.
- Aminoacetaldehyde + H2O + NAD -> NADH + Glycine + 2 H+ in the c0csp. aldehyde dehydrogenase (aminoacetaldehyde, NAD), encoded by fig|6666666.1000126.peg.3450 or fig|6666666.1000126.peg.1852.
- Acetyl-CoA + Maltose -> Acetyl-maltose + CoA in the c0csp. Acetyl-CoA:maltose O-acetyltransferase (EC 2.3.1.79), encoded by fig|6666666.1000126.peg.2521 or fig|6666666.1000126.peg.3097.
- Ala-Leu + H2O -> L-Alanine + L-Leucine in the c0csp. aminopeptidase (EC 3.4.13.18), encoded by fig|6666666.1000126.peg.1930 or fig|6666666.1000126.peg.2998 or fig|6666666.1000126.peg.1310 or fig|6666666.1000126.peg.2645 or fig|6666666.1000126.peg.1270 or fig|6666666.1000126.peg.81 or fig|6666666.1000126.peg.477.
- Secondary alcohol + NAD <-> Ketone + NADH + H+ in the c0csp. Secondary_alcohol:NAD+ oxidoreductase (EC 1.1.1.1), encoded by fig|6666666.1000126.peg.149.
- fa12 + ATP + CoA -> fa12coa + PPi + AMP in the c0csp. FACOAL170(anteiso) (EC 6.2.1.3), encoded by fig|6666666.1000126.peg.517 or fig|6666666.1000126.peg.1216 or fig|6666666.1000126.peg.2695.
- -> Protein in the c0csp. Protein biosynthesis, encoded by fig|6666666.1000126.peg.1089 and fig|6666666.1000126.peg.1922 and fig|6666666.1000126.peg.1924 and fig|6666666.1000126.peg.1956 and fig|6666666.1000126.peg.1964 and fig|6666666.1000126.peg.1950 and fig|6666666.1000126.peg.1946 and fig|6666666.1000126.peg.1057 and fig|6666666.1000126.peg.603 and fig|6666666.1000126.peg.87 and fig|6666666.1000126.peg.1948 and fig|6666666.1000126.peg.3123 and fig|6666666.1000126.peg.1942 and fig|6666666.1000126.peg.1997 and unknown gene and fig|6666666.1000126.peg.1965 and fig|6666666.1000126.peg.1518 and fig|6666666.1000126.peg.1066 and fig|6666666.1000126.peg.304 and fig|6666666.1000126.peg.2866 and fig|6666666.1000126.peg.173 and fig|6666666.1000126.peg.542 and fig|6666666.1000126.peg.1955 and fig|6666666.1000126.peg.250 and fig|6666666.1000126.peg.1893 and fig|6666666.1000126.peg.1517 and fig|6666666.1000126.peg.567 and fig|6666666.1000126.peg.1064 and unknown gene and fig|6666666.1000126.peg.1953 and fig|6666666.1000126.peg.721 and fig|6666666.1000126.peg.1951 and fig|6666666.1000126.peg.1943 and fig|6666666.1000126.peg.519 and unknown gene and fig|6666666.1000126.peg.1957 and fig|6666666.1000126.peg.3324 and unknown gene and fig|6666666.1000126.peg.1945 and fig|6666666.1000126.peg.726 and fig|6666666.1000126.peg.1437 and fig|6666666.1000126.peg.1920 and fig|6666666.1000126.peg.725 and fig|6666666.1000126.peg.1567 and fig|6666666.1000126.peg.248 and fig|6666666.1000126.peg.744 and fig|6666666.1000126.peg.2863 and fig|6666666.1000126.peg.577 and fig|6666666.1000126.peg.1947 and unknown gene and fig|6666666.1000126.peg.1958 and fig|6666666.1000126.peg.1923 and fig|6666666.1000126.peg.3532 and unknown gene and fig|6666666.1000126.peg.1429 and fig|6666666.1000126.peg.1976 and fig|6666666.1000126.peg.562 and fig|6666666.1000126.peg.1949 and fig|6666666.1000126.peg.1939 and unknown gene and fig|6666666.1000126.peg.1940 and fig|6666666.1000126.peg.1954 and fig|6666666.1000126.peg.249 and fig|6666666.1000126.peg.1060 and fig|6666666.1000126.peg.1959 and fig|6666666.1000126.peg.1971 and fig|6666666.1000126.peg.1941 and fig|6666666.1000126.peg.722 and fig|6666666.1000126.peg.1894 and fig|6666666.1000126.peg.1575 and fig|6666666.1000126.peg.162 and fig|6666666.1000126.peg.2865 and fig|6666666.1000126.peg.3294 and fig|6666666.1000126.peg.2834 and fig|6666666.1000126.peg.917 and fig|6666666.1000126.peg.1952 and fig|6666666.1000126.peg.1944.
- H2O + NAD + Glyoxalate <-> Oxalate + NADH + 2 H+ in the c0csp. aldehyde dehydrogenase (glyoxylate, NAD), encoded by fig|6666666.1000126.peg.1852 or fig|6666666.1000126.peg.3450.
- ATP + Anthranilate <-> N-Adenylylanthranilate + PPi + H+ in the c0csp. ATP:anthranilate N-adenylyltransferase (EC 2.7.7.55), encoded by fig|6666666.1000126.peg.558.
- 1,2-dihexadec-9-enoyl-sn-glycerol + CTP <-> CDP-1,2-dihexadec-9-enoylglycerol + PPi + H+ in the c0csp. CDP-diacylglycerol synthetase (n-C16:1) (EC 2.7.7.41), encoded by fig|6666666.1000126.peg.581.
- 1,2-dianteisopentadecanoyl-sn-glycerol 3-phosphate + CTP <-> PPi + H+ + CDP-1,2-dianteisopentadecanoylglycerol in the c0csp. anteisopentadecanoyl-phosphatidate cytidylyltransferase (EC 2.7.7.41), encoded by fig|6666666.1000126.peg.581.
- 2-Acyl-sn-glycero-3-phosphoglycerol + H2O -> H+ + Glycerophosphoglycerol + tetradecenoate in the c0csp. Lysophospholipase L2 (2-acylglycerophosphoglycerol, n-C14:1) (EC 3.1.1.5), encoded by fig|6666666.1000126.peg.3264 or fig|6666666.1000126.peg.3183.
- Adenosine + H2O -> Phosphate + AMP in the c0csp. Adenosine 3 5 bisphosphate 3 phosphohydrolase (EC 3.1.3.7), encoded by fig|6666666.1000126.peg.1648.
- Dextrin + 5 H2O -> 6 D-Glucose in the c0csp. Maltodextrin glucosidase (dextrin), encoded by fig|6666666.1000126.peg.264.
- UDP-glucosamine <-> UDP-galactosamine in the c0csp. UDPglucosamine 4-epimerase (EC 5.1.3.16), encoded by fig|6666666.1000126.peg.2892 or fig|6666666.1000126.peg.2182.
- Phycite + ATP <-> D-Erythritol 4-phosphate + ADP in the c0csp. ATP:erythritol 4-phosphotransferase (EC 2.7.1.27), encoded by fig|6666666.1000126.peg.3194.
- 5-Hydroxyisourate + H2O -> CO2 + H+ + (R)-Allantoin in the c0csp. rxn04132, encoded by unknown gene.
- Se-Adenosylselenohomocysteine + H2O <-> Selenohomocysteine + Adenosine in the c0csp. Se-Adenosylselenohomocysteine hydrolase (EC 3.3.1.1), encoded by fig|6666666.1000126.peg.808.
- 2-Acyl-sn-glycero-3-phosphoethanolamine + H2O -> H+ + Glycerophosphoethanolamine + tetradecenoate in the c0csp. Lysophospholipase L2 (2-acylglycerophosphoethanolamine, n-C14:1) (EC 3.1.1.5), encoded by fig|6666666.1000126.peg.3183 or fig|6666666.1000126.peg.3264.
- Protein histidine + ATP <-> Protein N-pros-phosphohistidine + ADP + H+ in the c0csp. ATP:protein-L-histidine N(pi)-phosphotransferase (EC 2.7.13.1), encoded by fig|6666666.1000126.peg.1851.
- fa1 + ATP + CoA -> PPi + AMP + fa1coa in the c0csp. FACOAL140(ISO) (EC 6.2.1.3), encoded by fig|6666666.1000126.peg.1216 or fig|6666666.1000126.peg.2695 or fig|6666666.1000126.peg.517.
- Glycyrrhizin + H2O <-> Enoxolone + 1,2-beta-D-Glucuronosyl-D-glucuronate in the c0csp. Glycyrrhizinate glucuronosylhydrolase (EC 3.2.1.128), encoded by fig|6666666.1000126.peg.1745.
- 1,2-dioctadec-11-enoyl-sn-glycerol + CTP <-> PPi + H+ + CDP-1,2-dioctadec-11-enoylglycerol in the c0csp. CDP-diacylglycerol synthetase (n-C18:1) (EC 2.7.7.41), encoded by fig|6666666.1000126.peg.581.
- 1,2-dihexadecanoyl-sn-glycerol + CTP <-> PPi + H+ + CDP-1,2-dihexadecanoylglycerol in the c0csp. CDP-diacylglycerol synthetase (n-C16:0) (EC 2.7.7.41), encoded by fig|6666666.1000126.peg.581.
- Isopentenyldiphosphate + pendp -> PPi + H+ + all-trans-Hexaprenyl in the c0csp. PPTT (EC 2.5.1.-, 2.5.1.33), encoded by fig|6666666.1000126.peg.2020.
- all-trans-Hexaprenyl + Isopentenyldiphosphate -> PPi + H+ + all-trans-Heptaprenyl in the c0csp. trans-hexaprenyltranstransferase (EC 2.5.1.-, 2.5.1.30), encoded by fig|6666666.1000126.peg.2020.
- Isopentenyldiphosphate + all-trans-Heptaprenyl -> Farnesylfarnesylgeraniol + PPi + H+ in the c0csp. rxn12008 (EC 2.5.1.-), encoded by fig|6666666.1000126.peg.2020.
- Isopentenyldiphosphate + Farnesylfarnesylgeraniol -> Solanesyl + PPi + H+ in the c0csp. E octaprenyl diphosphate isopentenyl diphosphate octaprenyltranstransferase (EC 2.5.1.-, 2.5.1.84, 2.5.1.85), encoded by fig|6666666.1000126.peg.2020.
- 4-methyl-trans-pent-2-enoyl-ACP + NADH + H+ -> NAD + 4-methyl-pentanoyl-ACP in the c0csp. 4-methyl-trans-pent-2-enoyl-ACP:NAD+ oxidoreductase (A-specific) (EC 1.3.1.0), encoded by fig|6666666.1000126.peg.783.
- 12-methyl-trans-tridec-2-enoyl-ACP + NADH + H+ -> NAD + 12-methyl-tridecanoyl-ACP in the c0csp. 12-methyl-trans-tridec-2-enoyl-ACP:NAD+ oxidoreductase (A-specific) (EC 1.3.1.0), encoded by fig|6666666.1000126.peg.783.
- Protein serine <-> [Protein]-D-serine in the c0csp. [Protein]-L-serine epimerase (EC 5.1.1.16), encoded by fig|6666666.1000126.peg.439.
- 4a-Hydroxytetrahydrobiopterin <-> Dihydrobiopterin + H2O in the c0csp. 4a-hydroxytetrahydrobiopterin hydro-lyase (EC 4.2.1.96), encoded by fig|6666666.1000126.peg.52 or fig|6666666.1000126.peg.2547.
- fa11 + ATP + CoA -> PPi + AMP + fa11coa in the c0csp. FACOAL170(ISO) (EC 6.2.1.3), encoded by fig|6666666.1000126.peg.517 or fig|6666666.1000126.peg.1216 or fig|6666666.1000126.peg.2695.
- H2O + H+ + L-2-Lysophosphatidylethanolamine -> Glycerophosphoethanolamine + ocdca in the c0csp. Lysophospholipase L1 (2-acylglycerophosphoethanolamine, n-C18:0) (periplasm) (EC 3.1.1.5), encoded by fig|6666666.1000126.peg.3264 or fig|6666666.1000126.peg.3183.
- Chloramphenicol + Acetyl-CoA <-> Chloramphenicol + CoA in the c0csp. Acetyl-CoA:chloramphenicol O3-acetyltransferase (EC 2.3.1.28), encoded by fig|6666666.1000126.peg.3268.
- S-Methyl-3-phospho-1-thio-D-glycerate + H2O <-> S-Methyl-1-thio-D-glycerate + Phosphate + H+ in the c0csp. S-Methyl-3-phospho-1-thio-D-glycerate phosphohydrolase (EC 3.1.3.14), encoded by fig|6666666.1000126.peg.540 or fig|6666666.1000126.peg.538.
- 3-Lysolecithin <-> 2-Lysolecithin in the c0csp. Lysolecithin 2,3-acylmutase (EC 5.4.1.1), encoded by fig|6666666.1000126.peg.1892.
- fa3 + ATP + CoA -> PPi + AMP + fa3coa in the c0csp. FACOAL150(ISO) (EC 6.2.1.3), encoded by fig|6666666.1000126.peg.517 or fig|6666666.1000126.peg.2695 or fig|6666666.1000126.peg.1216.
- NADP + CoA + GSH <-> CoA-glutathione + NADPH in the c0csp. CoA glutathione NADP plus oxidoreductase disulfide forming (EC 1.8.1.10), encoded by fig|6666666.1000126.peg.947.
- beta-L-Aldose 1-phosphate + ADP <-> ADP-aldose + Phosphate + H+ in the c0csp. ADP:alpha-D-aldose-1-phosphate adenylyltransferase (EC 2.7.7.36), encoded by fig|6666666.1000126.peg.1652.
- 1,2-diisopentadecanoyl-sn-glycerol 3-phosphate + CTP <-> PPi + H+ + CDP-1,2-diisopentadecanoylglycerol in the c0csp. isopentadecanoyl-phosphatidate cytidylyltransferase (EC 2.7.7.41), encoded by fig|6666666.1000126.peg.581.
- 3-Hydroxyisobutyrate + NAD <-> 3-Oxo-2-methylpropanoate + NADH + H+ in the c0csp. 3-Hydroxy-2-methylpropanoate:NAD+ oxidoreductase (EC 1.1.1.31), encoded by fig|6666666.1000126.peg.1165.
- NAD + Dihydrolipoamide <-> NADH + H+ + Lipoamide in the c0csp. Dihydrolipoamide:NAD+ oxidoreductase (EC 1.8.1.4), encoded by fig|6666666.1000126.peg.1273.
- 2-Oxoglutarate + H+ + Lipoamide <-> S-Succinyldihydrolipoamide + CO2 in the c0csp. 2 oxoglutarate dihydrolipoyllysine residue succinyltransferase lipoyllysine 2 oxidoreductase decarboxylating acceptor succinylating (EC 1.2.4.2), encoded by fig|6666666.1000126.peg.376.
- 2-tetradec-7-enoyl-sn-glycerol + H2O -> 2 H+ + Glycerol-3-phosphate + tetradecenoate in the c0csp. Lysophospholipase L2 (2-acylglycerophosphotidate, n-C14:1) (EC 3.1.1.5), encoded by fig|6666666.1000126.peg.3264 or fig|6666666.1000126.peg.3183.
- 8-methyl-trans-non-2-enoyl-ACP + NADH + H+ -> 8-methyl-nonanoyl-ACP + NAD in the c0csp. 8-methyl-trans-non-2-enoyl-ACP:NAD+ oxidoreductase (A-specific) (EC 1.3.1.0), encoded by fig|6666666.1000126.peg.783.
- ATP + NH3 + Undecaprenyl-diphospho-N-acetylmuramoyl--N-acetylglucosamine-L-ala-D-glu-meso-2-6-diaminopimeloyl-D-ala-D-ala -> Undecaprenyl-diphospho-N-acetylmuramoyl-(N-acetylglucosamine)-L-alanyl-D-glutaminyl-meso-2,6-diaminopimeloyl-D-alanyl-D-alanine + ADP + Phosphate + H+ in the c0csp. Undecaprenyl-diphospho-N-acetylmuramoyl-(N-acetylglucosamine)- (EC 6.3.1.2), encoded by fig|6666666.1000126.peg.1284 or fig|6666666.1000126.peg.1306.
- Glycogen + Phosphate <-> glycogen(n-1) + Glucose-1-phosphate in the c0csp. 1 4 alpha glucan branching enzyme, encoded by fig|6666666.1000126.peg.3174.
- Glucose-1-phosphate + ADP <-> ADPglucose + Phosphate in the c0csp. ADP:alpha-D-aldose-1-phosphate adenylyltransferase (EC 2.7.7.36), encoded by fig|6666666.1000126.peg.1652.
- Triphosphate + AMP <-> ADP + PPi in the c0csp. adenylate kinase (Inorganic triphosphate), encoded by fig|6666666.1000126.peg.476 or fig|6666666.1000126.peg.1931.
- H2O + 5-Hydroxyisourate -> Allantoin + CO2 + H+ in the c0csp. rxn04133, encoded by unknown gene.
- NG,NG-Dimethyl-L-arginine + H2O -> (CH3)2NH + Citrulline in the c0csp. Nomega Nomega dimethyl L arginine dimethylamidohydrolase (EC 3.5.3.18), encoded by fig|6666666.1000126.peg.3438.
- H2O2 + trdrd -> 2 H2O + trdox in the c0csp. hydrogen peroxide reductase (thioredoxin) (EC 1.11.1.-), encoded by fig|6666666.1000126.peg.2364 or fig|6666666.1000126.peg.2529 or fig|6666666.1000126.peg.2847 or fig|6666666.1000126.peg.445 or fig|6666666.1000126.peg.2876.
- H2O + Cystathionine -> NH3 + Pyruvate + Homocysteine in the c0csp. Cystathionine L-homocysteine-lyase (deaminating) (EC 4.4.1.8), encoded by fig|6666666.1000126.peg.3029 or fig|6666666.1000126.peg.3028.
- trans-Octodec-2-enoyl-ACP + NADH + H+ -> NAD + Octodecanoyl-ACP in the c0csp. trans-Octodec-2-enoyl-ACP:NAD+ oxidoreductase (A-specific) (EC 1.3.1.0), encoded by fig|6666666.1000126.peg.783.
- O2 + 2 Isobutyryl-CoA -> 2 H2O + 2 Methacrylyl-CoA in the c0csp. 2-Methylpropanoyl-CoA:oxygen 2,3-oxidoreductase (EC 1.3.99.2), encoded by fig|6666666.1000126.peg.1026.
- 1,2-ditetradecanoyl-sn-glycerol + CTP <-> PPi + H+ + CDP-1,2-ditetradecanoylglycerol in the c0csp. CDP-diacylglycerol synthetase (n-C14:0) (EC 2.7.7.41), encoded by fig|6666666.1000126.peg.581.
- 2-Dehydropantoate <-> Formaldehyde + 3-Methyl-2-oxobutanoate in the c0csp. 2 dehydropantoate formaldehyde lyase 3 methyl 2 oxobutanoate forming (EC 2.1.2.11, 4.1.2.12), encoded by fig|6666666.1000126.peg.1823.
- Formaldehyde + Mycothiol + NAD <-> S-Formylmycothiol + NADH + H+ in the c0csp. formaldehyde:NAD+ oxidoreductase (mycothiol-formylating) (EC 1.2.1.-, 1.2.1.66), encoded by fig|6666666.1000126.peg.2361.
- 2 2-Octaprenylphenol + O2 -> 2 2-Octaprenyl-6-hydroxyphenol in the c0csp. 2-octaprenylphenol hydroxylase, encoded by unknown gene.
- NH3 + Glycolaldehyde + H2O2 -> O2 + Aminoethanol + H2O in the c0csp. Ethanolamine:oxygen oxidoreductase (deaminating) (EC 1.4.3.8), encoded by unknown gene.
- heptosyl-heptosyl-kdo2-lipidA + ATP -> phospho-heptosyl-heptosyl-kdo2-lipidA + 4 H+ + ADP in the c0csp. LPS heptose kinase I (LPS core synthesis), encoded by unknown gene.
- ADP-L-glycero-D-manno-heptose + phospho-heptosyl-heptosyl-kdo2-lipidA -> heptosyl-phospho-heptosyl-heptosyl-kdo2-lipidA + ADP in the c0csp. heptosyltransferase III (LPS core synthesis), encoded by unknown gene.
- heptosyl-phospho-heptosyl-heptosyl-kdo2-lipidA + ATP -> phospho-heptosyl-phospho-heptosyl-heptosyl-kdo2-lipidA + H+ + ADP in the c0csp. LPS heptose kinase II (LPS core synthesis), encoded by unknown gene.
- phospho-heptosyl-phospho-heptosyl-heptosyl-kdo2-lipidA + CMP-KDO -> kdo-phospho-heptosyl-phospho-heptosyl-heptosyl-kdo2-lipidA + H+ + CMP in the c0csp. 3-deoxy-D-manno-octulosonic acid transferase III (LPS core biosynthesis), encoded by unknown gene.
- kdo-phospho-heptosyl-phospho-heptosyl-heptosyl-kdo2-lipidA + dTDP-rhamnose + 4 H+ -> inner core oligosaccharide lipid A + dTDP in the c0csp. rhamnosyltransferase I (LPS core biosynthesis), encoded by unknown gene.
- inner core oligosaccharide lipid A + UDP-glucose -> 4 H+ + glucosyl-inner core oligosaccharide lipid A + UDP in the c0csp. glucosyltransferase I (LPS core synthesis), encoded by unknown gene.
- glucosyl-inner core oligosaccharide lipid A + UDP-glucose -> galactosyl-glucosyl-inner core oligosaccharide lipid A + UDP in the c0csp. galactosyltransferase I (LPS core synthesis), encoded by unknown gene.
- galactosyl-glucosyl-inner core oligosaccharide lipid A + UDP-glucose -> UDP + glucosyl-galactosyl-glucosyl-inner core oligosaccharide lipid A in the c0csp. glucosyltransferase II (LPS core synthesis), encoded by unknown gene.
- glucosyl-galactosyl-glucosyl-inner core oligosaccharide lipid A + UDP-glucose -> UDP + glucosyl-glucosyl-galactosyl-glucosyl-inner core oligosaccharide lipid A in the c0csp. glucosyltransferase III (LPS core synthesis), encoded by unknown gene.
- glucosyl-glucosyl-galactosyl-glucosyl-inner core oligosaccharide lipid A + ADP-L-glycero-D-manno-heptose -> core oligosaccharide lipid A + ADP in the c0csp. heptosyltransferase IV (LPS core synthesis), encoded by unknown gene.
- tetrahydrodipicolinate + NH3 + 2 H+ + NADPH -> meso-2,6-Diaminopimelate + NADP in the c0csp. diaminopimelate dehydrogenase, encoded by unknown gene.
- 2-C-methyl-D-erythritol2-4-cyclodiphosphate + NADH + H+ -> 1-Hydroxy-2-methyl-2-butenyl + NAD + H2O in the c0csp. 2C methyl D erythritol 2 4 cyclodiphosphate dehydratase, encoded by unknown gene.
- 2-Octaprenyl-6-methoxyphenol + O2 -> H2O + 2-Octaprenyl-6-methoxy-1,4-benzoquinone in the c0csp. 2-octaprenyl-6-methoxyphenol hydroxylase, encoded by unknown gene.
- H2O + CO2 + ATP + AIR -> ADP + 2 H+ + Phosphate + 5'-Phosphoribosyl-4-carboxy-5-aminoimidazole in the c0csp. phosphoribosylaminoimidazole carboxylase (ATP-dependent), encoded by unknown gene.
- AIR + NAD + H2O -> 2 Formate + NADH + 4-Amino-5-phosphomethyl-2-methylpyrimidine + 4 H+ in the c0csp. 4-amino-2-methyl-5-phosphomethylpyrimidine synthetase, encoded by unknown gene.
- Cellulose + H2O -> Cellodextrin in the extracellular space. cellulosebreakdown1, no gene assigned.
- S-Adenosyl-L-methionine + S + Dethiobiotin -> L-Methionine + BIOT + 5'-Deoxyadenosine + H+ in the c0ml. Biotin synthase (EC 2.8.1.6), encoded by fig|6666666.1000594.peg.650.
- Anthranilate + Malonyl-CoA <-> N-Malonylanthranilate + CoA in the c0ml. Malonyl-CoA:anthranilate N-malonyltransferase (EC 2.3.1.113), encoded by fig|6666666.1000594.peg.1734.
- tRNA uridine + S-Adenosyl-L-methionine <-> 5-Methylthioadenosine + tRNA 3-(3-amino-3-carboxypropyl)-uridine + 2 H+ in the c0ml. S Adenosyl L methionine tRNA uridine 3 3 amino 3 carboxypropyltransferase (EC 2.5.1.25), encoded by fig|6666666.1000594.peg.1908 or fig|6666666.1000594.peg.1065.
- H+ + L-Homoserine + 5-Methylthioadenosine -> S-Adenosyl-L-methionine + H2O in the c0ml. S-Adenosyl-L-methionine hydrolase (EC 3.3.1.2), encoded by unknown gene.
- Tetrahydropteroyltri-L-glutamate + S-Adenosyl-L-methionine -> S-Adenosyl-homocysteine + 5-Methyltetrahydropteroyltri-L-glutamate + H+ in the c0ml. Methyltransferase (EC 2.1.1.-), encoded by fig|6666666.1000594.peg.1112.
- H2CO3 + Holo-[carboxylase] + ATP <-> Carboxybiotin-carboxyl-carrier + ADP + Phosphate + H+ in the c0ml. biotin-carboxyl-carrier-protein:carbon-dioxide ligase (ADP-forming) (EC 6.3.4.14), encoded by (fig|6666666.1000594.peg.1353 or fig|6666666.1000594.peg.308) and unknown gene and (fig|6666666.1000594.peg.308 or fig|6666666.1000594.peg.1353) and unknown gene.
- Acetyl-CoA + Carboxybiotin-carboxyl-carrier -> Malonyl-CoA + Holo-[carboxylase] in the c0ml. Acetyl-CoA:carbon-dioxide ligase (ADP-forming) (EC 6.4.1.2), encoded by fig|6666666.1000594.peg.284 and fig|6666666.1000594.peg.284.
- 17 H+ + 12 NADPH + Acetyl-CoA + 6 Malonyl-CoA -> 7 CoA + 6 CO2 + 5 H2O + 12 NADP + Myristic in the c0ml. b-ketoacyl synthetase (n-C14:0), encoded by unknown gene.
- Anthranilate + Malonyl-CoA <-> N-Malonylanthranilate + CoA in the c0csp. Malonyl-CoA:anthranilate N-malonyltransferase (EC 2.3.1.113), encoded by fig|6666666.1000126.peg.74.
- S-Adenosyl-L-methionine + tRNA uridine <-> tRNA 3-(3-amino-3-carboxypropyl)-uridine + 2 H+ + 5-Methylthioadenosine in the c0csp. S Adenosyl L methionine tRNA uridine 3 3 amino 3 carboxypropyltransferase (EC 2.5.1.25), encoded by fig|6666666.1000126.peg.1207 or fig|6666666.1000126.peg.1111.
- 5-Methylthioadenosine + L-Homoserine + H+ -> S-Adenosyl-L-methionine + H2O in the c0csp. S-Adenosyl-L-methionine hydrolase (EC 3.3.1.2), encoded by unknown gene.
- Tetrahydropteroyltri-L-glutamate + S-Adenosyl-L-methionine -> S-Adenosyl-homocysteine + 5-Methyltetrahydropteroyltri-L-glutamate + H+ in the c0csp. Methyltransferase (EC 2.1.1.-), encoded by fig|6666666.1000126.peg.3030.
- Phospholipid olefinic fatty acid + S-Adenosyl-L-methionine <-> Phospholipid methylene fatty acid + S-Adenosyl-homocysteine + H+ in the c0csp. S Adenosyl L methionine unsaturated phospholipid methyltransferase methenylating (EC 2.1.1.16), encoded by fig|6666666.1000126.peg.2037.
- S-Adenosyl-L-methionine + 2-Demethylmenaquinone -> H+ + Menaquinone + S-Adenosyl-homocysteine in the c0csp. S-adenosylmethione:2-demethylmenaquinone methyltransferase, encoded by unknown gene.
- Menaquinone + NADH + H+ -> Menaquinol + NAD in the c0csp. NADH dehydrogenase (menaquinone-8 & 0 protons) (EC 1.6.5.3), encoded by fig|6666666.1000126.peg.3597 or fig|6666666.1000126.peg.4.
- Fumarate + Menaquinol <-> Succinate + Menaquinone in the c0csp. fumarate reductase (EC 1.3.99.1), encoded by fig|6666666.1000126.peg.93 or fig|6666666.1000126.peg.2294 or (unknown gene and fig|6666666.1000126.peg.94 and unknown genes and fig|6666666.1000126.peg.95) or ((fig|6666666.1000126.peg.2294 or fig|6666666.1000126.peg.93) and fig|6666666.1000126.peg.92).
- Fumarate + 2-Demethylmenaquinol <-> Succinate + 2-Demethylmenaquinone in the c0csp. fumarate reductase (EC 1.3.99.1), encoded by fig|6666666.1000126.peg.2294 or fig|6666666.1000126.peg.93 or (fig|6666666.1000126.peg.94 and unknown genes and fig|6666666.1000126.peg.95 and unknown genes or ((fig|6666666.1000126.peg.93 or fig|6666666.1000126.peg.2294) and fig|6666666.1000126.peg.92).
- 2-Demethylmenaquinone + NADH + H+ -> 2-Demethylmenaquinol + NAD in the c0csp. quinone reductase (EC 1.6.5.2, 1.6.5.3), encoded by fig|6666666.1000126.peg.3597 or fig|6666666.1000126.peg.4.
- L-Malate + Menaquinone -> Oxaloacetate + Menaquinol in the c0csp. Malate dehydrogenase (menaquinone 8 as acceptor) (EC 1.1.99.16), encoded by fig|6666666.1000126.peg.980.
- L-Lactate + Menaquinone -> Pyruvate + Menaquinol in the c0csp. L-Lactate dehydrogenase (menaquinone) (EC 1.1.2.3), encoded by fig|6666666.1000126.peg.654 or fig|6666666.1000126.peg.3368.
- H2CO3 + Holo-[carboxylase] + ATP <-> Carboxybiotin-carboxyl-carrier + ADP + Phosphate + H+ in the c0csp. biotin-carboxyl-carrier-protein:carbon-dioxide ligase (ADP-forming) (EC 6.3.4.14), encoded by unknown gene and fig|6666666.1000126.peg.119 and unknown gene and fig|6666666.1000126.peg.119.
- Acetyl-CoA + Carboxybiotin-carboxyl-carrier -> Malonyl-CoA + Holo-[carboxylase] in the c0csp. Acetyl-CoA:carbon-dioxide ligase (ADP-forming) (EC 6.4.1.2), encoded by fig|6666666.1000126.peg.126 and fig|6666666.1000126.peg.126.
- 6 Malonyl-CoA + Acetyl-CoA + 12 NADPH + 17 H+ -> 12 NADP + Myristic + 6 CO2 + 7 CoA + 5 H2O in the c0csp. b-ketoacyl synthetase (n-C14:0), encoded by unknown gene.
- Acetyl-CoA + 15 NADPH + 22 H+ + 8 Malonyl-CoA -> 9 CoA + 7 H2O + 15 NADP + 8 CO2 + octadecenoate in the c0csp. b-ketoacyl synthetase (n-C18:1), encoded by unknown gene.